nicotine degradation V in Enterobacter hormaechei
Subsystem of Enterobacter-Hormaechei (paromita98/RECONSTRUCTION-OF-GENOME-SCALE-METABOLIC-MODEL), a genome-scale metabolic model of Enterobacter hormaechei. It holds 20 reactions.

- UDPglucuronate + Estrone <=> UDP + Estrone glucuronide in the cytosol. UDPglucuronate beta-D-glucuronosyltransferase(acceptor-unspecific) (EC 2.4.1.17), no gene assigned.
- 2 H+ + 2 UDPglucuronate + Bilirubin => 2 UDP + Bilirubin-bisglucuronoside in the cytosol. UDPglucuronate beta-D-glucuronosyltransferase(acceptor-unspecific) (EC 2.4.1.17), no gene assigned.
- UDPglucuronate + Androsterone <=> UDP + Androsterone glucuronide in the cytosol. UDPglucuronate beta-D-glucuronosyltransferase(acceptor-unspecific) (EC 2.4.1.17), no gene assigned.
- UDPglucuronate + Testosterone <=> UDP + Testosterone glucuronide in the cytosol. 17beta-hydroxysteroid UDP-glucuronosyltransferase (EC 2.4.1.17), no gene assigned.
- H+ + UDPglucuronate + Tretin M => UDP + Retinoyl glucuronide in the cytosol. rxn02078 (EC 2.4.1.17), no gene assigned.
- UDPglucuronate + Estradiol <=> UDP + Estradiol-17beta 3-glucuronide in the cytosol. UDPglucuronate beta-D-glucuronosyltransferase(acceptor-unspecific) (EC 2.4.1.17), no gene assigned.
- UDPglucuronate + Etiocholan-3alpha-ol-17-one <=> UDP + Etiocholan-3alpha-ol-17-one 3-glucuronide in the cytosol. UDPglucuronate beta-D-glucuronosyltransferase(acceptor-unspecific) (EC 2.4.1.17), no gene assigned.
- UDPglucuronate + 2-Methoxyestrone <=> UDP + 2-Methoxyestrone 3-glucuronide in the cytosol. UDPglucuronate beta-D-glucuronosyltransferase(acceptor-unspecific) (EC 2.4.1.17), no gene assigned.
- UDPglucuronate + 2-Methoxyestradiol-17beta <=> UDP + 2-Methoxy-estradiol-17beta 3-glucuronide in the cytosol. UDPglucuronate beta-D-glucuronosyltransferase(acceptor-unspecific) (EC 2.4.1.17), no gene assigned.
- UDPglucuronate + Estriol <=> UDP + 16-Glucuronide-estriol in the cytosol. UDPglucuronate beta-D-glucuronosyltransferase(acceptor-unspecific) (EC 2.4.1.17), no gene assigned.
- UDPglucuronate + Trichloroethanol <=> UDP + Urochloralic acid in the cytosol. UDP-glucuronate beta-D-glucuronosyltransferase (EC 2.4.1.17), no gene assigned.
- UDPglucuronate + SN-38 <=> UDP + SN-38G in the cytosol. rxn11787 (EC 2.4.1.17), no gene assigned.
- UDPglucuronate + Codeine <=> UDP + Codeine-6-glucuronide in the cytosol. rxn11789 (EC 2.4.1.17), no gene assigned.
- UDPglucuronate + Morphine <=> UDP + Morphine-3-glucuronide in the cytosol. rxn11790 (EC 2.4.1.17), no gene assigned.
- UDPglucuronate + Morphine <=> UDP + Morphine-6-glucuronide in the cytosol. rxn11791 (EC 2.4.1.17), no gene assigned.
- UDPglucuronate + ROH <=> UDP + Glucuronide in the cytosol. UDPglucuronate beta-D-glucuronosyltransferase (acceptor-unspecific) (EC 2.4.1.17), no gene assigned.
- H2O + UDPglucuronate => UDP + Glucuronate in the cytosol. UDP-glucuronate glucuronohydrolase (EC 2.4.1.17), no gene assigned.
- H2O + UDPglucuronate => UDP + beta-D-Glucuronic acid in the cytosol. UDP-glucuronate glucuronohydrolase (EC 2.4.1.17), no gene assigned.
- UDPglucuronate + 4-(Methylnitrosamino)-1-(3-pyridyl)-1-butanol <=> UDP + 4-(Methylnitrosamino)-1-(3-pyridyl)-1-butanol glucuronide in the cytosol. R09426 (EC 2.4.1.17), no gene assigned.
- H+ + UDPglucuronate + 4-(Methylnitrosamino)-1-(3-pyridyl)-1-butanol <=> UDP + NNAL-N-glucuronide in the cytosol. R09427 (EC 2.4.1.17), no gene assigned.